A KEGG organism pathway
Organism: Desulfococcus multivorans (Prokaryotes > Bacteria > Thermodesulfobacteriota > Desulfococcus) (part 2 of 2)
Derived from the reference map by orthology, which does not show that the pathway is active here.

[Reaction sequence 13 (genes listed for only part of it)]
Step 6: Glutaryl-[acp] methyl ester => 3-Ketopimeloyl-[acp] methyl ester. Glutaryl-[acp] methyl ester + Malonyl-[acyl-carrier protein] <=> 3-Ketopimeloyl-[acp] methyl ester + CO2 + Acyl-carrier protein (R10119, EC 2.3.1.179). Catalysed by 3-oxoacyl-[acyl-carrier-protein] synthase II: fabF.
Step 7: 3-Ketopimeloyl-[acp] methyl ester => 3-Hydroxypimeloyl-[acp] methyl ester. 3-Ketopimeloyl-[acp] methyl ester + NADPH + H+ <=> 3-Hydroxypimeloyl-[acp] methyl ester + NADP+ (R10120, EC 1.1.1.100). Catalysed by 3-oxoacyl-[acyl-carrier protein] reductase: fabG2, bzdZ, fabG3, fabG4.
Step 8: 3-Hydroxypimeloyl-[acp] methyl ester => Enoylpimeloyl-[acp] methyl ester. 3-Hydroxypimeloyl-[acp] methyl ester <=> Enoylpimeloyl-[acp] methyl ester + H2O (R10121, EC 4.2.1.59). Catalysed by 3-hydroxyacyl-[acyl-carrier-protein] dehydratase: fabZ.
Step 9: Enoylpimeloyl-[acp] methyl ester => Pimeloyl-[acyl-carrier protein] methyl ester. Reaction R10122. No gene is listed for this step.
Step 10: Pimeloyl-[acyl-carrier protein] methyl ester => Pimeloyl-[acyl-carrier protein]. Reaction R09725. No gene is listed for this step.

[Reaction sequence 14 (genes listed for only part of it)]
Step 1: Chorismate <=> 4-Hydroxybenzoate. Reaction R01302. No gene is listed for this step.
Step 2: 4-Hydroxybenzoate + all-trans-Polyprenyl diphosphate => 4-Hydroxy-3-polyprenylbenzoate. all-trans-Polyprenyl diphosphate + 4-Hydroxybenzoate <=> 4-Hydroxy-3-polyprenylbenzoate + Diphosphate (R05000, EC 2.5.1.39). Catalysed by 4-hydroxybenzoate polyprenyltransferase: ubiA2 (Dmul_34380).
Step 3: 4-Hydroxy-3-polyprenylbenzoate => 2-Polyprenylphenol. 2-Polyprenylphenol + CO2 <=> 4-Hydroxy-3-polyprenylbenzoate (R04985, EC 4.1.1.98). Catalysed by 4-hydroxy-3-polyprenylbenzoate decarboxylase: Dmul_34360; flavin prenyltransferase: ubiX (Dmul_34370).
Step 4: 2-Polyprenylphenol => 2-Polyprenyl-6-hydroxyphenol. Reaction R08768. No gene is listed for this step.
Step 5: 2-Polyprenyl-6-hydroxyphenol => 2-Polyprenyl-6-methoxyphenol. 2-Polyprenyl-6-hydroxyphenol + S-Adenosyl-L-methionine <=> 2-Polyprenyl-6-methoxyphenol + S-Adenosyl-L-homocysteine (R08769, EC 2.1.1.222). Catalysed by 2-polyprenyl-6-hydroxyphenyl methylase / 3-demethylubiquinone-9 3-methyltransferase: ubiG (Dmul_25300).
Step 6: 2-Polyprenyl-6-methoxyphenol => 2-Methoxy-6-all-trans-polyprenyl-1,4-benzoquinol. Reaction R12658. No gene is listed for this step.
Step 7: 2-Methoxy-6-all-trans-polyprenyl-1,4-benzoquinol => 5-Methoxy-2-methyl-3-(all-trans-polyprenyl)benzene-1,4-diol. S-Adenosyl-L-methionine + 2-Methoxy-6-all-trans-polyprenyl-1,4-benzoquinol <=> S-Adenosyl-L-homocysteine + 5-Methoxy-2-methyl-3-(all-trans-polyprenyl)benzene-1,4-diol (R09737, EC 2.1.1.201). Catalysed by demethylmenaquinone methyltransferase / 2-methoxy-6-polyprenyl-1,4-benzoquinol methylase: ubiE1 (Dmul_25320), ubiE2 (Dmul_25560).
Step 8: 5-Methoxy-2-methyl-3-(all-trans-polyprenyl)benzene-1,4-diol => 3-Demethylubiquinol. Reaction R12067. No gene is listed for this step.
Step 9: 3-Demethylubiquinol => Ubiquinol. S-Adenosyl-L-methionine + 3-Demethylubiquinol <=> S-Adenosyl-L-homocysteine + Ubiquinol (R12657, EC 2.1.1.64). Catalysed by 2-polyprenyl-6-hydroxyphenyl methylase / 3-demethylubiquinone-9 3-methyltransferase: ubiG.

[Reaction sequence 15 (genes listed for only part of it)]
Step 1: Chorismate => 3-[(1-Carboxyvinyl)oxy]benzoate. Reaction R10666. No gene is listed for this step.
Step 2: 3-[(1-Carboxyvinyl)oxy]benzoate => 6-Amino-6-deoxyfutalosine. S-Adenosyl-L-methionine + 3-[(1-Carboxyvinyl)oxy]benzoate + H2O <=> 6-Amino-6-deoxyfutalosine + L-Methionine + HCO3- (R10667, EC 2.5.1.120). Catalysed by aminodeoxyfutalosine synthase: cofH (Dmul_31780).
Step 3: 6-Amino-6-deoxyfutalosine => Futalosine. 6-Amino-6-deoxyfutalosine + H2O <=> Futalosine + Ammonia (R10695, EC 3.5.4.40). Catalysed by aminodeoxyfutalosine deaminase: add (Dmul_04740); aminodeoxyfutalosine deaminase: Dmul_31800.
Step 4: Futalosine => Dehypoxanthine futalosine. Futalosine + H2O <=> Dehypoxanthine futalosine + Hypoxanthine (R08587, EC 3.2.2.26). Catalysed by futalosine hydrolase: Dmul_05540.
Step 5: Dehypoxanthine futalosine => Cyclic dehypoxanthine futalosine. Dehypoxanthine futalosine + S-Adenosyl-L-methionine <=> Cyclic dehypoxanthine futalosine + 5'-Deoxyadenosine + L-Methionine (R08588, EC 1.21.98.1). Catalysed by cyclic dehypoxanthinyl futalosine synthase: cofH2 (Dmul_31790).
Step 6: Cyclic dehypoxanthine futalosine => 1,4-Dihydroxy-6-naphthoate. Cyclic dehypoxanthine futalosine <=> 1,4-Dihydroxy-6-naphthoate + Glycerone (R08589, EC 4.1.99.29). Catalysed by 5,8-dihydroxy-2-naphthoate synthase: Dmul_05550.

[Reaction sequence 16 (genes listed for only part of it)]
Step 1: L-Aspartate => Iminoaspartate. L-Aspartate + Oxygen <=> Iminoaspartate + Hydrogen peroxide (R00481, EC 1.4.3.16). Catalysed by L-aspartate oxidase: nadB (Dmul_00820).
Step 2: Iminoaspartate => Quinolinate. Quinolinate + 2 H2O + Orthophosphate <=> Iminoaspartate + Glycerone phosphate (R04292, EC 2.5.1.72). Catalysed by quinolinate synthase: nadA (Dmul_00830).
Step 3: Quinolinate => Nicotinate D-ribonucleotide. Nicotinate D-ribonucleotide + Diphosphate + CO2 <=> Quinolinate + 5-Phospho-alpha-D-ribose 1-diphosphate (R03348, EC 2.4.2.19). Catalysed by nicotinate-nucleotide pyrophosphorylase (carboxylating): nadC (Dmul_00840).
Step 4: Nicotinate D-ribonucleotide => Deamino-NAD+. Reaction R03005. No gene is listed for this step.
Step 5: Deamino-NAD+ => NAD+. ATP + Deamino-NAD+ + L-Glutamine + H2O <=> AMP + Diphosphate + NAD+ + L-Glutamate (R00257, EC 6.3.5.1). Catalysed by NAD+ synthase (glutamine-hydrolysing): nadE (Dmul_00100).

[Reaction sequence 17 (genes listed for only part of it)]
Step 1: L-Valine <=> 3-Methyl-2-oxobutanoic acid. L-Valine + 2-Oxoglutarate <=> 3-Methyl-2-oxobutanoic acid + L-Glutamate (R01214, EC 2.6.1.42). Catalysed by branched-chain amino acid aminotransferase: ilvE1 (Dmul_00440), ilvE2 (Dmul_08880), dat (Dmul_11190).
Step 2: 3-Methyl-2-oxobutanoic acid => 2-Dehydropantoate. 5,10-Methylenetetrahydrofolate + 3-Methyl-2-oxobutanoic acid + H2O <=> Tetrahydrofolate + 2-Dehydropantoate (R01226, EC 2.1.2.11). Catalysed by 3-methyl-2-oxobutanoate hydroxymethyltransferase: panB (Dmul_30960).
Step 3: 2-Dehydropantoate => (R)-Pantoate. (R)-Pantoate + NADP+ <=> 2-Dehydropantoate + NADPH + H+ (R02472, EC 1.1.1.169). Catalysed by 2-dehydropantoate 2-reductase: Dmul_24870, apbA2 (Dmul_30950).
Step 4: New starting compound: L-Aspartate => beta-Alanine. Reaction R00489. No gene is listed for this step.
Step 5: (R)-Pantoate + beta-Alanine => Pantothenate. ATP + (R)-Pantoate + beta-Alanine <=> AMP + Diphosphate + Pantothenate (R02473, EC 6.3.2.1). Catalysed by pantoate--beta-alanine ligase: panC (Dmul_18890).

[Reaction sequence 18 (genes listed for only part of it)]
Step 1: GTP => (8S)-3',8-Cyclo-7,8-dihydroguanosine 5'-triphosphate. GTP + S-Adenosyl-L-methionine + Reduced acceptor <=> (8S)-3',8-Cyclo-7,8-dihydroguanosine 5'-triphosphate + 5'-Deoxyadenosine + L-Methionine + Acceptor (R09394, EC 4.1.99.22). Catalysed by GTP 3',8-cyclase: moaA1 (Dmul_11850).
Step 2: (8S)-3',8-Cyclo-7,8-dihydroguanosine 5'-triphosphate => Precursor Z. (8S)-3',8-Cyclo-7,8-dihydroguanosine 5'-triphosphate + H2O <=> Precursor Z + Diphosphate (R11372, EC 4.6.1.17). Catalysed by cyclic pyranopterin monophosphate synthase: moaC (Dmul_29070).
Step 3: Precursor Z => Molybdopterin. Reaction R09395. No gene is listed for this step.
Step 4: Molybdopterin => Adenylated molybdopterin. ATP + Molybdopterin <=> Diphosphate + Adenylated molybdopterin (R09726, EC 2.7.7.75). Catalysed by molybdopterin adenylyltransferase: moaB (Dmul_32810).
Step 5: Adenylated molybdopterin => Molybdoenzyme molybdenum cofactor. Adenylated molybdopterin + Molybdate <=> Molybdoenzyme molybdenum cofactor + AMP + H2O (R09735, EC 2.10.1.1). Catalysed by molybdopterin molybdotransferase: moeA1 (Dmul_00400), moeA2 (Dmul_34340), moeA3 (Dmul_34350).

[Reaction sequence 19 (genes listed for only part of it)]
Step 1: Glycine + NAD+ => ADP-5-ethyl-4-methylthiazole-2-carboxylate. Reaction R12026. No gene is listed for this step.
Step 2: ADP-5-ethyl-4-methylthiazole-2-carboxylate => 2-(2-Carboxy-4-methylthiazol-5-yl)ethyl phosphate. Reaction R10711. No gene is listed for this step.
Step 3: New starting compound: Aminoimidazole ribotide => 4-Amino-2-methyl-5-(phosphooxymethyl)pyrimidine. Aminoimidazole ribotide + S-Adenosyl-L-methionine <=> 4-Amino-2-methyl-5-(phosphooxymethyl)pyrimidine + 5'-Deoxyadenosine + L-Methionine + Formate + CO (R03472, EC 4.1.99.17). Catalysed by phosphomethylpyrimidine synthase: thiC1 (Dmul_03970).
Step 4: 4-Amino-2-methyl-5-(phosphooxymethyl)pyrimidine => 4-Amino-5-hydroxymethyl-2-methylpyrimidine diphosphate. ATP + 4-Amino-2-methyl-5-(phosphooxymethyl)pyrimidine <=> ADP + 4-Amino-5-hydroxymethyl-2-methylpyrimidine diphosphate (R04509, EC 2.7.4.7). Catalysed by hydroxymethylpyrimidine/phosphomethylpyrimidine kinase: thiD (Dmul_06270).
Step 5: 4-Amino-5-hydroxymethyl-2-methylpyrimidine diphosphate + 2-(2-Carboxy-4-methylthiazol-5-yl)ethyl phosphate => Thiamin monophosphate. 4-Amino-5-hydroxymethyl-2-methylpyrimidine diphosphate + 2-(2-Carboxy-4-methylthiazol-5-yl)ethyl phosphate <=> Thiamin monophosphate + Diphosphate + CO2 (R10712, EC 2.5.1.3). Catalysed by thiamine-phosphate pyrophosphorylase: thiE (Dmul_11630).
Step 6: Thiamin monophosphate => Thiamin diphosphate. ATP + Thiamin monophosphate <=> ADP + Thiamin diphosphate (R00617, EC 2.7.4.16). Catalysed by thiamine-monophosphate kinase: thiL (Dmul_38580).

[Reaction sequence 20 (genes listed for only part of it)]
Step 1: Pimeloyl-[acyl-carrier protein] => 8-Amino-7-oxononanoate. Pimeloyl-[acyl-carrier protein] + L-Alanine <=> 8-Amino-7-oxononanoate + Acyl-carrier protein + CO2 (R10124, EC 2.3.1.47). Catalysed by 8-amino-7-oxononanoate synthase: bioF (Dmul_13450).
Step 2: New starting compound: Pimeloyl-CoA => 8-Amino-7-oxononanoate. Pimeloyl-CoA + L-Alanine <=> 8-Amino-7-oxononanoate + CoA + CO2 (R03210, EC 2.3.1.47). Catalysed by 8-amino-7-oxononanoate synthase: bioF.
Step 3: 8-Amino-7-oxononanoate => 7,8-Diaminononanoate. Reaction R03231. No gene is listed for this step.
Step 4: 7,8-Diaminononanoate => Dethiobiotin. Reaction R03182. No gene is listed for this step.
Step 5: Dethiobiotin => Biotin. Dethiobiotin + Sulfur donor + 2 S-Adenosyl-L-methionine + 2 e- + 2 H+ <=> Biotin + 2 L-Methionine + 2 5'-Deoxyadenosine (R01078, EC 2.8.1.6). Catalysed by biotin synthase: Dmul_17830.

[Further reactions]
1,4-Dihydroxy-2-naphthoate + all-trans-Polyprenyl diphosphate => Demethylmenaquinol. all-trans-Polyprenyl diphosphate + 1,4-Dihydroxy-2-naphthoate <=> Demethylmenaquinol + Diphosphate + CO2 (R10757, EC 2.5.1.74). Catalysed by 1,4-dihydroxy-2-naphthoate polyprenyltransferase: Dmul_36220.
Demethylmenaquinol => Menaquinol. Demethylmenaquinol + S-Adenosyl-L-methionine <=> Menaquinol + S-Adenosyl-L-homocysteine (R09736, EC 2.1.1.163). Catalysed by demethylmenaquinone methyltransferase / 2-methoxy-6-polyprenyl-1,4-benzoquinol methylase: ubiE1, ubiE2.
D-Fructose 6-phosphate => D-Mannose 6-phosphate. D-Mannose 6-phosphate <=> D-Fructose 6-phosphate (R00772, EC 5.3.1.8). Catalysed by mannose-6-phosphate isomerase: manA (Dmul_21610).
6-(Hydroxymethyl)-7,8-dihydropterin => Dihydropteroate. 6-(Hydroxymethyl)-7,8-dihydropterin + 4-Aminobenzoate <=> Dihydropteroate + H2O (R03066, EC 2.5.1.15). Catalysed by dihydropteroate synthase: folP (Dmul_38900).
6-Hydroxymethyl-7,8-dihydropterin diphosphate => Dihydropteroate. 6-Hydroxymethyl-7,8-dihydropterin diphosphate + 4-Aminobenzoate <=> Diphosphate + Dihydropteroate (R03067, EC 2.5.1.15). Catalysed by dihydropteroate synthase: folP.
Dihydropteroate => Dihydrofolate. ATP + Dihydropteroate + L-Glutamate <=> ADP + Orthophosphate + Dihydrofolate (R02237, EC 6.3.2.12, 6.3.2.17). Catalysed by dihydrofolate synthase / folylpolyglutamate synthase: folC (Dmul_12510).
Dihydrofolate <=> Tetrahydrofolate. Tetrahydrofolate + NAD+ <=> Dihydrofolate + NADH + H+ (R00936, EC 1.5.1.3). Catalysed by dihydrofolate reductase: folA (Dmul_17300).
Dihydrofolate <=> Tetrahydrofolate. Tetrahydrofolate + NADP+ <=> Dihydrofolate + NADPH + H+ (R00939, EC 1.5.1.3). Catalysed by dihydrofolate reductase: folA.
D-Glucose 1-phosphate => UDP-glucose. UTP + D-Glucose 1-phosphate <=> Diphosphate + UDP-glucose (R00289, EC 2.7.7.9). Catalysed by UTP--glucose-1-phosphate uridylyltransferase: Dmul_08870.
UDP-glucose => UDP-glucuronate. UDP-glucose + H2O + 2 NAD+ <=> UDP-glucuronate + 2 NADH + 2 H+ (R00286, EC 1.1.1.22). Catalysed by UDPglucose 6-dehydrogenase: rkpK (Dmul_21290), algD (Dmul_32710).
2-Oxo-3-hydroxy-4-phosphobutanoate <=> O-Phospho-4-hydroxy-L-threonine. O-Phospho-4-hydroxy-L-threonine + 2-Oxoglutarate <=> 2-Oxo-3-hydroxy-4-phosphobutanoate + L-Glutamate (R05085, EC 2.6.1.52). Catalysed by phosphoserine aminotransferase: serC (Dmul_26630).
(5-Formylfuran-3-yl)methyl phosphate => [5-(Aminomethyl)furan-3-yl]methyl phosphate. (5-Formylfuran-3-yl)methyl phosphate + L-Alanine <=> [5-(Aminomethyl)furan-3-yl]methyl phosphate + Pyruvate (R11038, EC 2.6.1.108). Catalysed by (5-formylfuran-3-yl)methyl phosphate transaminase: aspC3 (Dmul_38010).
2-Methyl-6-solanyl-1,4-benzoquinol => Plastoquinol-9. S-Adenosyl-L-methionine + 2-Methyl-6-solanyl-1,4-benzoquinol <=> S-Adenosyl-L-homocysteine + Plastoquinol-9 (R10709, EC 2.1.1.295). Catalysed by MPBQ/MSBQ methyltransferase: Dmul_17470.
D-Ribose 5-phosphate + D-Glyceraldehyde 3-phosphate + L-Glutamine => Pyridoxal phosphate. D-Ribose 5-phosphate + D-Glyceraldehyde 3-phosphate + L-Glutamine <=> Pyridoxal phosphate + L-Glutamate + 3 H2O + Orthophosphate (R10089, EC 4.3.3.6). Catalysed by pyridoxal 5'-phosphate synthase pdxS subunit: pdxS (Dmul_28100); pyridoxal 5'-phosphate synthase pdxT subunit: pdxT (Dmul_28090).
Chorismate => 4-Amino-4-deoxychorismate. Chorismate + L-Glutamine <=> 4-Amino-4-deoxychorismate + L-Glutamate (R01716, EC 2.6.1.85). Catalysed by para-aminobenzoate synthetase component II: trpG2 (Dmul_38690); para-aminobenzoate synthetase component I: trpE2 (Dmul_38700).
2-Methyl-6-phytylquinol => 2,3-Dimethyl-5-phytylquinol. 2-Methyl-6-phytylquinol + S-Adenosyl-L-methionine <=> 2,3-Dimethyl-5-phytylquinol + S-Adenosyl-L-homocysteine (R07501, EC 2.1.1.295). Catalysed by MPBQ/MSBQ methyltransferase: Dmul_17470.
Phylloquinone => Phylloquinol. Phylloquinone + NADH + H+ <=> Phylloquinol + NAD+ (R03816, EC 1.6.5.2). Catalysed by NAD(P)H dehydrogenase (quinone): wrbA (Dmul_00280), Dmul_08400.
GTP => 7,8-Dihydroneopterin 3'-triphosphate. GTP + H2O <=> 7,8-Dihydroneopterin 3'-triphosphate + Formate (R00424, EC 3.5.4.16). Catalysed by GTP cyclohydrolase IB: folE (Dmul_13240).
7,8-Dihydroneopterin 3'-triphosphate => 6-Pyruvoyltetrahydropterin. 7,8-Dihydroneopterin 3'-triphosphate <=> 6-Pyruvoyltetrahydropterin + Triphosphate (R04286, EC 4.2.3.12). Catalysed by 6-pyruvoyltetrahydropterin/6-carboxytetrahydropterin synthase: queD (Dmul_05960), queD (Dmul_37770).
4-Methyl-5-(2-phosphooxyethyl)thiazole + 4-Amino-5-hydroxymethyl-2-methylpyrimidine diphosphate => Thiamin monophosphate. 4-Amino-5-hydroxymethyl-2-methylpyrimidine diphosphate + 4-Methyl-5-(2-phosphooxyethyl)thiazole <=> Diphosphate + Thiamin monophosphate (R03223, EC 2.5.1.3). Catalysed by thiamine-phosphate pyrophosphorylase: thiE.
Menaquinone => Menaquinol. Menaquinone + H+ + NADH <=> Menaquinol + NAD+ (R02964, EC 1.6.5.2). Catalysed by NAD(P)H dehydrogenase (quinone): wrbA, Dmul_08400.
NAD+ => NADP+. ATP + NAD+ <=> ADP + NADP+ (R00104, EC 2.7.1.23). Catalysed by NAD+ kinase: ppnK (Dmul_08070).
6-Hydroxymethyl-7,8-dihydropterin diphosphate => N-[(7,8-Dihydropterin-6-yl)methyl]-4-(beta-D-ribofuranosyl)aniline 5'-phosphate. 6-Hydroxymethyl-7,8-dihydropterin diphosphate + 4-(beta-D-Ribofuranosyl)aniline 5'-phosphate <=> N-[(7,8-Dihydropterin-6-yl)methyl]-4-(beta-D-ribofuranosyl)aniline 5'-phosphate + Diphosphate (R10339, EC 2.5.1.105). Catalysed by 7,8-dihydropterin-6-yl-methyl-4-(beta-D-ribofuranosyl)aminobenzene 5'-phosphate synthase: Dmul_14180, Dmul_30050.
Dihydrofolate <=> Folate. Dihydrofolate + NAD+ <=> Folate + NADH + H+ (R02235, EC 1.5.1.3). Catalysed by dihydrofolate reductase: folA.
Folate => Tetrahydrofolate. Tetrahydrofolate + 2 NAD+ <=> Folate + 2 NADH + 2 H+ (R00937, EC 1.5.1.3). Catalysed by dihydrofolate reductase: folA.
Tetrahydrofolate <=> THF-L-glutamate. ATP + Tetrahydrofolate + L-Glutamate <=> ADP + Orthophosphate + THF-L-glutamate (R00942, EC 6.3.2.17). Catalysed by dihydrofolate synthase / folylpolyglutamate synthase: folC.
Folate => Tetrahydrofolate. Tetrahydrofolate + 2 NADP+ <=> Folate + 2 NADPH + 2 H+ (R00940, EC 1.5.1.3). Catalysed by dihydrofolate reductase: folA.
Dihydrofolate <=> Folate. Dihydrofolate + NADP+ <=> Folate + NADPH + H+ (R02236, EC 1.5.1.3). Catalysed by dihydrofolate reductase: folA.
UDP-glucuronate <=> UDP-D-galacturonate (R01385, EC 5.1.3.6). Catalysed by UDP-glucuronate 4-epimerase: capI (Dmul_09580).
4-Amino-5-hydroxymethyl-2-methylpyrimidine => 4-Amino-2-methyl-5-(phosphooxymethyl)pyrimidine. ATP + 4-Amino-5-hydroxymethyl-2-methylpyrimidine <=> ADP + 4-Amino-2-methyl-5-(phosphooxymethyl)pyrimidine (R03471, EC 2.7.1.49). Catalysed by hydroxymethylpyrimidine/phosphomethylpyrimidine kinase: thiD.
5-(2-Hydroxyethyl)-4-methylthiazole => 4-Methyl-5-(2-phosphooxyethyl)thiazole. ATP + 5-(2-Hydroxyethyl)-4-methylthiazole <=> ADP + 4-Methyl-5-(2-phosphooxyethyl)thiazole (R04448, EC 2.7.1.50). Catalysed by hydroxyethylthiazole kinase: thiM (Dmul_38590).
Enzyme N6-(dihydrolipoyl)lysine <=> Enzyme N6-(lipoyl)lysine. Enzyme N6-(dihydrolipoyl)lysine + NAD+ <=> Enzyme N6-(lipoyl)lysine + NADH + H+ (R07618, EC 1.8.1.4). Catalysed by dihydrolipoyl dehydrogenase: lpdA1 (Dmul_20930), lpdA2 (Dmul_34830).
L-Methionine => S-Adenosyl-L-methionine. Orthophosphate + Diphosphate + S-Adenosyl-L-methionine <=> ATP + L-Methionine + H2O (R00177, EC 2.5.1.6). Catalysed by S-adenosylmethionine synthetase: mat (Dmul_03250), metK (Dmul_18880).
Nicotinamide => Nicotinate. Nicotinamide + H2O <=> Nicotinate + Ammonia (R01268, EC 3.5.1.19). Catalysed by nicotinamidase/pyrazinamidase: Dmul_20820.
Nicotinate => Nicotinate D-ribonucleotide. Nicotinate D-ribonucleotide + Diphosphate + ADP + Orthophosphate <=> Nicotinate + 5-Phospho-alpha-D-ribose 1-diphosphate + ATP + H2O + H+ (R01724, EC 6.3.4.21). Catalysed by nicotinate phosphoribosyltransferase: pncB1 (Dmul_14550), pncB2 (Dmul_20830).
Cob(I)alamin => Cobamide coenzyme. ATP + Cob(I)alamin <=> Triphosphate + Cobamide coenzyme (R01492, EC 2.5.1.17). Catalysed by cob(I)alamin adenosyltransferase: Dmul_27000; cob(I)alamin adenosyltransferase: cobO1, cobO2.
L-Cysteine => [Enzyme]-S-sulfanylcysteine. [Enzyme]-cysteine + L-Cysteine <=> [Enzyme]-S-sulfanylcysteine + L-Alanine (R07460, EC 2.8.1.7). Catalysed by cysteine desulfurase: iscS (Dmul_11390).
Octanoic acid => [Lipoyl-carrier protein E2]-N6-octanoyl-L-lysine. ATP + Octanoic acid + Lipoyl-carrier protein E2 <=> [Lipoyl-carrier protein E2]-N6-octanoyl-L-lysine + AMP + Diphosphate (R12429, EC 6.3.1.20). Catalysed by lipoate---protein ligase: lplA (Dmul_21520).
7,8-Dihydrobiopterin => Tetrahydrobiopterin. Tetrahydrobiopterin + NADP+ <=> 7,8-Dihydrobiopterin + NADPH + H+ (R11765, EC 1.5.1.3). Catalysed by dihydrofolate reductase: folA.
THF-polyglutamate <=> THF-polyglutamate. ATP + THF-polyglutamate(n) + L-Glutamate <=> ADP + Orthophosphate + THF-polyglutamate(n+1) (R04241, EC 6.3.2.17). Catalysed by dihydrofolate synthase / folylpolyglutamate synthase: folC.

[Other genes on the map]
folK (Dmul_23130): FolK: 2-amino-4-hydroxy-6-hydroxymethyldihydropteridine pyrophosphokinase [K00950; EC 2.7.6.3]

Name of this pathway: Biosynthesis of cofactors - Desulfococcus multivorans
KEGG pathway dml01240

[Modules complete in this genome]
Adenine ribonucleotide biosynthesis, IMP => ADP,ATP (M00049)
Pyrimidine ribonucleotide biosynthesis, UMP => UDP/UTP,CDP/CTP (M00052)
C1-unit interconversion, prokaryotes (M00140)
Coenzyme A biosynthesis, pantothenate => CoA (M00120)
Heme biosynthesis, archaea, siroheme => heme (M00847)
Lipoic acid biosynthesis, plants and bacteria, octanoyl-ACP => dihydrolipoyl-E2/H (M00881)
Pyridoxal phosphate biosynthesis, R5P + glyceraldehyde-3P + glutamine => pyridoxal-P (M00916)
